SRR9275315.asm1 (Gibbons-Lab/2021_microbiome_course_data): Pyrimidine metabolism
Organism: an organism or community that the file does not name
21 reactions and 8 genes.
The model file names no subsystems; reactions are grouped by the subsystem or pathway that their identifiers have in BiGG, VMH, KEGG or MetaCyc, so a group may be only a fragment of its pathway.

reaction | equation | compartment | EC | gene rule | PMID
DATUP: DATP:uridine 5'-phosphotransferase | DATP + Uridine => DADP + H+ + UMP | cytosol | 2.7.1.48 | k141_243_28 | -
DCMPDA: DCMP deaminase | DCMP + H2O + H+ => DUMP + Ammonium | cytosol | 3.5.4.12 | k141_215_66 or k141_279_11 | -
DGTUP: DGTP:uridine 5'-phosphotransferase | DGTP + Uridine => DGDP + H+ + UMP | cytosol | 2.7.1.48 | k141_243_28 | -
DHPD: Dihydropyrimidinase | 5,6-dihydrouracil + H2O => N-Carbamoyl-beta-alanine + H+ | cytosol | 3.5.2.2 | k141_97_111 | -
BUPN: Beta-ureidopropionase | N-Carbamoyl-beta-alanine + H2O + 2 H+ => Beta-Alanine + CO2 + Ammonium | cytosol | 3.5.1.6 | k141_79_1 | -
DTTUP: DTTP:uridine 5'-phosphotransferase | DTTP + Uridine => DTDP + H+ + UMP | cytosol | 2.7.1.48 | k141_243_28 | -
PYNP1: Pyrimidine-nucleoside phosphorylase (cytosine) | Cytosine + Alpha-D-Ribose 1-phosphate <=> Cytidine + Phosphate | cytosol | 2.4.2.2 | - | -
DATCY: DATP:cytidine 5'-phosphotransferase | Cytidine + DATP => CMP + DADP + H+ | cytosol | 2.7.1.48 | k141_243_28 | -
DCTCP: DCTP:cytidine 5'-phosphotransferase | Cytidine + DCTP => CMP + DCDP + H+ | cytosol | 2.7.1.48 | k141_243_28 | -
DGTCY: DGTP:cytidine 5'-phosphotransferase | Cytidine + DGTP => CMP + DGDP + H+ | cytosol | 2.7.1.48 | k141_243_28 | -
DTTGY: DTTP:cytidine 5'-phosphotransferase | Cytidine + DTTP => CMP + DTDP + H+ | cytosol | 2.7.1.48 | k141_243_28 | -
DUTCP: DUTP:cytidine 5'-phosphotransferase | Cytidine + DUTP <=> CMP + DUDP + H+ | cytosol | 2.7.1.48 | k141_243_28 | -
ITCY: ITP:cytidine 5'-phosphotransferase | Cytidine + ITP => CMP + H+ + IDP | cytosol | 2.7.1.48 | k141_243_28 or k141_65_22 | -
PYK5: Pyruvate kinase(5) | H+ + IDP + Phosphoenolpyruvate => ITP + Pyruvate | cytosol | 2.7.1.40 | k141_31_99 | -
URIK3: Uridine kinase (ITP:Uridine) | ITP + Uridine => H+ + IDP + UMP | cytosol | 2.7.1.48 | k141_243_28 or k141_65_22 | -
UTCY: UTP:cytidine 5'-phosphotransferase | Cytidine + UTP => CMP + H+ + UDP | cytosol | 2.7.1.48 | k141_243_28 | -
RNTR3_2 | CTP + Reduced FMN => DCTP + FMN C17H19N4O9P + H2O | cytosol | - | k141_254_48 | -
DCTUP: DCTP:uridine 5'-phosphotransferase | DCTP + Uridine => DCDP + H+ + UMP | cytosol | 2.7.1.48 | k141_243_28 | -
RNTR4_2 | Reduced FMN + UTP => DUTP + FMN C17H19N4O9P + H2O | cytosol | - | k141_254_48 | -
DUTUP: DUTP:uridine 5'-phosphotransferase | DUTP + Uridine => DUDP + H+ + UMP | cytosol | 2.7.1.48 | k141_243_28 | -
UTUP: UTP:uridine 5'-phosphotransferase | Uridine + UTP => H+ + UDP + UMP | cytosol | 2.7.1.48 | k141_243_28 | -